# Histidine metabolism - Nocardioides sp. TF02-7
KEGG pathway nof00340
Organism: Nocardioides sp. TF02-7 (Prokaryotes > Bacteria > Actinomycetota > Nocardioides)
Genes are placed on KEGG's reference pathway by orthology. The organism may not use every step.
Only part of this genome's gene assignments is listed here.
Class: Metabolism > Amino acid metabolism

Reactions:
  N-(5'-Phospho-D-1'-ribulosylformimino)-5-amino-1-(5''-phospho-D-ribosyl)-4-imidazolecarboxamide => D-erythro-1-(Imidazol-4-yl)glycerol 3-phosphate. N-(5'-Phospho-D-1'-ribulosylformimino)-5-amino-1-(5''-phospho-D-ribosyl)-4-imidazolecarboxamide + L-Glutamine <=> D-erythro-1-(Imidazol-4-yl)glycerol 3-phosphate + 1-(5'-Phosphoribosyl)-5-amino-4-imidazolecarboxamide + L-Glutamate (R04558, EC 4.3.2.10). Catalysed by imidazole glycerol-phosphate synthase subunit HisF: hisF (MF408_19575).
  3-(Imidazol-4-yl)-2-oxopropyl phosphate <=> L-Histidinol phosphate. L-Histidinol phosphate + 2-Oxoglutarate <=> 3-(Imidazol-4-yl)-2-oxopropyl phosphate + L-Glutamate (R03243, EC 2.6.1.9). Catalysed by histidinol-phosphate aminotransferase: hisC (MF408_11540).
  L-Histidinol => L-Histidinal. L-Histidinol + NAD+ <=> L-Histidinal + NADH + H+ (R03012, EC 1.1.1.23). Catalysed by histidinol dehydrogenase: hisD (MF408_19550).
  L-Histidinal => L-Histidine. L-Histidinal + H2O + NAD+ <=> L-Histidine + NADH + H+ (R01163, EC 1.1.1.23). Catalysed by histidinol dehydrogenase: hisD.
